# Integrated stress response (ISR) signaling pathway - Pseudomonas savastanoi pv. savastanoi
KEGG pathway psav04156
Organism: Pseudomonas savastanoi pv. savastanoi (Prokaryotes > Bacteria > other Gammaproteobacteria > Pseudomonas)
Genes are placed on KEGG's reference pathway by orthology. The organism may not use every step.
Only part of this genome's gene assignments is listed here.
Class: Cellular Processes > Cell growth and death

## Genes
PSA3335_26330: calcium transporter ChaC [K07232; EC 4.3.2.7]
PSA3335_02650: tRNA Met [K14230]
PSA3335_04660: tRNA Met [K14230]
PSA3335_07020: tRNA Met [K14230]
PSA3335_07025: tRNA Met [K14230]
PSA3335_08285: tRNA Met [K14230]
